Lysine metabolism in Saccharomyces cerevisiae S288C
Subsystem of Model Exported from COBRA Toolbox (hongzhonglu/yeast_GEM_multi_omics_analysis), a genome-scale metabolic model of Saccharomyces cerevisiae S288C. It holds 7 reactions and 10 genes.

1. 2-aminoadipate transaminase (r_0018)
   2-oxoadipic acid + L-glutamate <-> 2-oxoglutarate + L-2-aminoadipate  (cytoplasm)
   Genes: YER152C or ARO8 or BNA3

2. L-aminoadipate-semialdehyde dehydrogenase (NADPH) (r_0678)
   ATP + H+ + L-2-aminoadipate + NADPH -> AMP + diphosphate + L-allysine + NADP(+)  (cytoplasm)
   Genes: LYS2 and LYS5

3. saccharopine dehydrogenase (NADP, L-glutamate forming) (r_0989)
   H+ + L-allysine + L-glutamate + NADPH -> H2O + L-saccharopine + NADP(+)  (cytoplasm)
   Genes: LYS9

4. saccharopine dehydrogenase (NAD, L-lysine forming) (r_0988)
   H2O + L-saccharopine + NAD -> 2-oxoglutarate + H+ + L-lysine + NADH  (cytoplasm)
   Genes: LYS1

5. 2-methylcitrate dehydratase (r_0027)
   homocitrate <-> but-1-ene-1,2,4-tricarboxylic acid + H2O  (cytoplasm)
   Genes: LYS4
   Note: MetaNetX ID curated (PR #220)

6. homoacontinate hydratase (r_0542)
   but-1-ene-1,2,4-tricarboxylic acid + H2O <-> homoisocitrate  (cytoplasm)
   Genes: ACO2 or LYS4

7. homoisocitrate dehydrogenase (r_0545)
   homoisocitrate + NAD -> 2-oxoadipic acid + CO2 + NADH  (cytoplasm)
   Genes: LYS12
   Note: model.S(606,430) curated (PR #222)

Genes: YER152C, ARO8, BNA3, LYS4, ACO2, LYS12, LYS2, LYS5, LYS1, LYS9